One subsystem of output (mishakula-group/BioEMMA_article), a genome-scale metabolic model of an organism or community that the file does not name: 24 reactions and 7 genes.

reaction | equation | compartment | EC | gene rule | PMID
sucrose glucohydrolase | H2O + Sucrose -> D-Glucose + D-Fructose | cytosol | 3.2.1.20 | GJPNBCKF_02474 | -
ATP:D-glucose 6-phosphotransferase | D-Glucose + ATP -> H+ + ADP + D-glucose-6-phosphate | cytosol | 2.7.1.1, 2.7.1.2 | GJPNBCKF_01114 | -
alpha-D-Glucose 1-phosphate 1,6-phosphomutase | Glucose-1-phosphate <-> D-glucose-6-phosphate | cytosol | 5.4.2.2, 2.7.5.1 | GJPNBCKF_03306 | -
Amylomaltase (maltotriose) | Maltose + Amylotriose <-> D-Glucose + Maltotetraose | cytosol | 2.4.1.25, 2.4.1.3 | GJPNBCKF_02747 | -
Amylomaltase (maltotetraose) | Maltose + Maltotetraose <-> D-Glucose + Maltopentaose | cytosol | 2.4.1.25, 2.4.1.3 | GJPNBCKF_02747 | -
Amylomaltase (maltopentaose) | Maltose + Maltopentaose <-> D-Glucose + Maltohexaose | cytosol | 2.4.1.25, 2.4.1.3 | GJPNBCKF_02747 | -
Amylomaltase (maltohexaose) | Maltose + Maltohexaose <-> D-Glucose + Maltoheptaose | cytosol | 2.4.1.25, 2.4.1.3 | GJPNBCKF_02747 | -
D-Ribose 1,5-phosphomutase | Ribose 1-phosphate <-> ribose-5-phosphate | cytosol | 5.4.2.7, 2.7.5.6 | GJPNBCKF_02295 or GJPNBCKF_03306 | -
alpha-D-Hexose 1-phosphate 1,6-phosphomutase | alpha-D-Hexose 1-phosphate <-> alpha-D-Hexose 6-phosphate | cytosol | 5.4.2.2, 2.7.5.1 | GJPNBCKF_03306 | -
Maltodextrin glucosidase (maltotriose) | H2O + Amylotriose -> D-Glucose + Maltose | cytosol | 3.2.1.20 | GJPNBCKF_02474 | -
maltose glucohydrolase | H2O + Maltose -> 2 D-Glucose | cytosol | 3.2.1.20 | GJPNBCKF_02474 | -
1,4-alpha-D-Glucan:orthophosphate alpha-D-glucosyltransferase | Phosphate + Starch -> Glucose-1-phosphate + Amylose | cytosol | 2.4.1.1 | GJPNBCKF_02748 or GJPNBCKF_02758 | -
glycogen phosphorylase | Phosphate + branching glycogen <-> Glucose-1-phosphate + glycogen(n-1)branch | cytosol | 2.4.1.1 | GJPNBCKF_02748 or GJPNBCKF_02758 | -
alpha-D-glucose 1,6-phosphomutase | Glucose-1-phosphate <-> beta-D-Glucose 6-phosphate | cytosol | 5.4.2.2, 2.7.5.1 | GJPNBCKF_03306 | -
Maltodextrin glucosidase (dextrin) | 5 H2O + Dextrin -> 6 D-Glucose | cytosol | 3.2.1.20 | GJPNBCKF_02474 | -
maltose glucohydrolase | H2O + alpha-Maltose -> 2 ALPHA-D-GLUCOSE | cytosol | 3.2.1.20 | GJPNBCKF_02474 | -
ATP:alpha-D-glucose 6-phosphotransferase | ATP + ALPHA-D-GLUCOSE -> H+ + ADP + 6-O-phosphonato-alpha-D-glucopyranose | cytosol | 2.7.1.1, 2.7.1.2 | GJPNBCKF_01114 | -
maltose glucohydrolase | H2O + beta-Maltose -> 2 ALPHA-D-GLUCOSE | cytosol | 3.2.1.20 | GJPNBCKF_02474 | -
sucrose glucohydrolase | H2O + Sucrose -> beta-D-Glucose + D-Fructose | cytosol | 3.2.1.20 | GJPNBCKF_02474 | -
ATP:beta-D-glucose 6-phosphotransferase | beta-D-Glucose + ATP -> H+ + ADP + beta-D-Glucose 6-phosphate | cytosol | 2.7.1.1, 2.7.1.2 | GJPNBCKF_01114 | -
sucrose glucohydrolase | H2O + Sucrose -> D-Fructose + ALPHA-D-GLUCOSE | cytosol | 3.2.1.20 | GJPNBCKF_02474 | -
D-Ribose 1,5-phosphomutase | Ribose 1-phosphate <-> alpha-D-Ribose 5-phosphate | cytosol | 5.4.2.7, 2.7.5.6 | GJPNBCKF_02295 or GJPNBCKF_03306 | -
R06185 | Phosphate + Dextrin -> Glucose-1-phosphate + Amylose | cytosol | 2.4.1.1 | GJPNBCKF_02748 or GJPNBCKF_02758 | -
maltodextrin glucosidase | 3 H2O + Maltodextrin -> 4 D-Glucose | cytosol | 3.2.1.20 | GJPNBCKF_02474 | -

Subsystem: glycogen degradation I